Reactions with no subsystem in Lacticaseibacillus casei (part 1 of 2)
Subsystem of Lactobacillus casei strain GCRL 163 (Tjmoutinho/Lactobacillus), a genome-scale metabolic model of Lacticaseibacillus casei. It holds 295 reactions and 223 genes.

1. N-Acyl-L-aspartate amidohydrolase (rxn00390_c), EC 3.5.1.15
   H2O + N-Acyl-L-aspartate <=> L-Aspartate + Carboxylic acid  (cytosol)
   Genes: 1582__SBML_DOTXSBML_DOT__peg_._1208

2. aminopeptidase (rxn12637_c), EC 3.4.13.18
   H2O + gly-asp-L <=> Glycine + L-Aspartate  (cytosol)
   Genes: 1582__SBML_DOTXSBML_DOT__peg_._1238 or (1582__SBML_DOTXSBML_DOT__peg_._1029 or 1582__SBML_DOTXSBML_DOT__peg_._2450)

3. Gly-Phe aminopeptidase (rxn12846_c), EC 3.4.11.2
   H2O + Gly-Phe <=> Glycine + L-Phenylalanine  (cytosol)
   Genes: 1582__SBML_DOTXSBML_DOT__peg_._1238 or (1582__SBML_DOTXSBML_DOT__peg_._1029 or 1582__SBML_DOTXSBML_DOT__peg_._2450)

4. aminopeptidase (rxn12641_c), EC 3.4.13.18
   H2O + L-alanylglycine <=> Glycine + L-Alanine  (cytosol)
   Genes: 1582__SBML_DOTXSBML_DOT__peg_._1238 or (1582__SBML_DOTXSBML_DOT__peg_._1029 or 1582__SBML_DOTXSBML_DOT__peg_._2450)

5. Gly-Try aminopeptidase (rxn12847_c), EC 3.4.11.2
   H2O + Gly-Tyr <=> Glycine + L-Tyrosine  (cytosol)
   Genes: 1582__SBML_DOTXSBML_DOT__peg_._1238 or (1582__SBML_DOTXSBML_DOT__peg_._1029 or 1582__SBML_DOTXSBML_DOT__peg_._2450)

6. aminopeptidase (rxn12646_c), EC 3.4.13.18
   H2O + Gly-Gln <=> Glycine + L-Glutamine  (cytosol)
   Genes: 1582__SBML_DOTXSBML_DOT__peg_._1238 or (1582__SBML_DOTXSBML_DOT__peg_._1029 or 1582__SBML_DOTXSBML_DOT__peg_._2450)

7. Gly-Cys aminopeptidase (rxn12844_c), EC 3.4.11.2
   H2O + Gly-Cys <=> Glycine + L-Cysteine  (cytosol)
   Genes: 1582__SBML_DOTXSBML_DOT__peg_._1238 or (1582__SBML_DOTXSBML_DOT__peg_._1029 or 1582__SBML_DOTXSBML_DOT__peg_._2450)

8. methionyl aminopeptidase (rxn12634_c)
   H2O + gly-glu-L <=> L-Glutamate + Glycine  (cytosol)
   Genes: 1582__SBML_DOTXSBML_DOT__peg_._1238 or (1582__SBML_DOTXSBML_DOT__peg_._1029 or 1582__SBML_DOTXSBML_DOT__peg_._2450)

9. 10-Formyltetrahydrofolate:L-glutamate ligase (ADP-forming) (rxn01210_c), EC 6.3.2.12, 6.3.2.17
   ATP + L-Glutamate + 10-Formyltetrahydrofolate => ADP + Phosphate + H+ + 10-Formyl-THF-L-glutamate  (cytosol)
   Genes: 1582__SBML_DOTXSBML_DOT__peg_._675 and 1582__SBML_DOTXSBML_DOT__peg_._675

10. methionyl aminopeptidase (rxn12640_c)
   H2O + ala-L-glu-L <=> L-Glutamate + L-Alanine  (cytosol)
   Genes: 1582__SBML_DOTXSBML_DOT__peg_._1238 or (1582__SBML_DOTXSBML_DOT__peg_._1029 or 1582__SBML_DOTXSBML_DOT__peg_._2450)

11. 4-Hydroxy-L-glutamate:2-oxoglutarate aminotransferase (rxn02339_c), EC 2.6.1.23
   2-Oxoglutarate + 4-Hydroxy-L-glutamate <=> L-Glutamate + 4-Hydroxy-2-oxoglutarate  (cytosol)
   Genes: 1582__SBML_DOTXSBML_DOT__peg_._1030 or 1582__SBML_DOTXSBML_DOT__peg_._1787

12. ATP:L-glutamate 1-phosphotransferase (rxn00181_c), EC 2.7.2.13
   ATP + L-Glutamate + H+ <=> ADP + L-Glutamyl 1-phosphate  (cytosol)
   Genes: 1582__SBML_DOTXSBML_DOT__peg_._1968

13. GramPositiveBiomass auto biomass (bio1)
   41.2914 ATP + 0.00793966 NAD + 0.00793966 NADP + 0.00793966 CoA + 0.00793966 FAD + 0.00793966 Pyridoxal phosphate + 0.00793966 S-Adenosyl-L-methionine + 0.261005 L-Glutamate + 0.00793966 Heme + 0.00793966 Mn2+ + 0.409331 Glycine + 0.00793966 Zn2+ + 0.267561 L-Alanine + 0.0424026 GTP + 0.323695 L-Lysine + 0.148326 L-Aspartate + 0.00793966 GSH + 0.00793966 Sulfate + 0.193398 L-Arginine + 0.0261242 CTP + 0.261005 L-Glutamine + 0.216753 L-Serine + 0.00793966 TPP + 0.00793966 Cu2+ + 0.113498 L-Methionine + 0.0282247 UTP + 0.00793966 Ca2+ + 0.0544956 L-Tryptophan + 0.176189 L-Phenylalanine + 41.257 H+ + 0.11104 L-Tyrosine + 0.056954 L-Cysteine + 0.00793966 Tetrahydrofolate + 0.00793966 Cl- + 0.34746 L-Leucine + 0.0144181 dATP + 0.00793966 Putrescine + 0.0819482 L-Histidine + 0.161028 L-Proline + 0.148326 L-Asparagine + 0.00793966 Co2+ + 0.307716 L-Valine + 0.186842 L-Threonine + 0.00793966 Calomide + 0.00793966 10-Formyltetrahydrofolate + 0.00793966 K+ + 0.00793966 Riboflavin + 0.0124563 dGTP + 0.00793966 Mg + 0.00793966 Spermidine + 0.270429 L-Isoleucine + 0.00793966 5-Methyltetrahydrofolate + 0.0124563 dCTP + 0.0144181 TTP + 0.00793966 Siroheme + 0.00180606 Bactoprenyl diphosphate + 0.00793966 Fe2+ + 0.00793966 fe3 + 0.00180606 tcam + 0.00793966 ACP + 0.00793966 2-Demethylmenaquinone 8 + 0.00793966 Menaquinone 8 + 0.00858713 phosphatidylethanolamine dioctadecanoyl + 0.00858713 Phosphatidylglycerol dioctadecanoyl + 0.00793966 Ubiquinone-8 + 0.00180606 Peptidoglycan polymer (n subunits) + 0.00180606 glycerol teichoic acid (n=45), linked, unsubstituted + 0.00180606 glycerol teichoic acid (n=45), linked, D-ala substituted + 0.00180606 glycerol teichoic acid (n=45), linked, glucose substituted + 0.00858713 Diisoheptadecanoylphosphatidylethanolamine + 0.00858713 Dianteisoheptadecanoylphosphatidylethanolamine + 0.00858713 Diisoheptadecanoylphosphatidylglycerol + 0.00858713 Dianteisoheptadecanoylphosphatidylglycerol + 0.00180606 Stearoyllipoteichoic acid (n=24), linked, unsubstituted + 0.00180606 Isoheptadecanoyllipoteichoic acid (n=24), linked, unsubstituted + 0.00180606 Anteisoheptadecanoyllipoteichoic acid (n=24), linked, unsubstituted + 0.00180606 Stearoyllipoteichoic acid (n=24), linked, glucose substituted + 0.00180606 Isoheptadecanoyllipoteichoic acid (n=24), linked, glucose substituted + 0.00180606 Anteisoheptadecanoyllipoteichoic acid (n=24), linked, glucose substituted + 0.00180606 Stearoyllipoteichoic acid (n=24), linked, N-acetyl-D-glucosamine + 0.00180606 Isoheptadecanoyllipoteichoic acid (n=24), linked, N-acetyl-D-glucosamine + 0.00180606 Anteisoheptadecanoyllipoteichoic acid (n=24), linked, N-acetyl-D-glucosamine + 0.00180606 Stearoyllipoteichoic acid (n=24), linked, D-alanine substituted + 0.00180606 Isoheptadecanoyllipoteichoic acid (n=24), linked, D-alanine substituted + 0.00180606 Anteisoheptadecanoyllipoteichoic acid (n=24), linked, D-alanine substituted + 0.00858713 Stearoylcardiolipin (B. subtilis) + 0.00858713 Isoheptadecanoylcardiolipin (B. subtilis) + 0.00858713 Anteisoheptadecanoylcardiolipin (B. subtilis) + Protein biosynthesis + DNA replication + RNA transcription => 45.354 H2O + 41.257 ADP + 41.2491 Phosphate + 0.184895 PPi + 0.00793966 Dimethylbenzimidazole + 0.00793966 Cobinamide + Biomass + 0.00793966 apo-ACP + 0.00722423 Peptidoglycan polymer (n-1 subunits)  (cytosol)

14. Peptidoglycan subunit synthesis (rxn10199_c)
   Undecaprenyl-diphospho-N-acetylmuramoyl--N-acetylglucosamine-L-ala-D-glu-meso-2-6-diaminopimeloyl-D-ala-D-ala + Peptidoglycan polymer (n-1 subunits) <=> Bactoprenyl diphosphate + Peptidoglycan polymer (n subunits)  (cytosol)
   Genes: 1582__SBML_DOTXSBML_DOT__peg_._1615 or 1582__SBML_DOTXSBML_DOT__peg_._1792 or 1582__SBML_DOTXSBML_DOT__peg_._2367

15. Teichoic acid (glucose substituted) export (rxn10195_c), EC 3.6.3.40
   Prenol-45n teichoic acid-glucose substituted + Peptidoglycan polymer (n-1 subunits) => H+ + Undecaprenylphosphate + glycerol teichoic acid (n=45), linked, glucose substituted  (cytosol)

16. Teichoic acid (D-alanine substituted) export (rxn10196_c), EC 3.6.3.40
   Prenol-45n teichoic acid-alanine substituted + Peptidoglycan polymer (n-1 subunits) => H+ + Undecaprenylphosphate + glycerol teichoic acid (n=45), linked, D-ala substituted  (cytosol)

17. Teichoic acid (unsubstituted) export (rxn10194_c), EC 3.6.3.40
   Prenol-45n teichoic acid + Peptidoglycan polymer (n-1 subunits) => H+ + Undecaprenylphosphate + glycerol teichoic acid (n=45), linked, unsubstituted  (cytosol)

18. methionyl aminopeptidase (rxn12644_c)
   H2O + ala-L-Thr-L <=> L-Alanine + L-Threonine  (cytosol)
   Genes: 1582__SBML_DOTXSBML_DOT__peg_._1238 or (1582__SBML_DOTXSBML_DOT__peg_._1029 or 1582__SBML_DOTXSBML_DOT__peg_._2450)

19. aminopeptidase (rxn12639_c), EC 3.4.13.18
   H2O + Ala-Gln <=> L-Alanine + L-Glutamine  (cytosol)
   Genes: 1582__SBML_DOTXSBML_DOT__peg_._1238 or (1582__SBML_DOTXSBML_DOT__peg_._1029 or 1582__SBML_DOTXSBML_DOT__peg_._2450)

20. aminopeptidase (rxn12633_c), EC 3.4.13.18
   H2O + ala-L-asp-L <=> L-Alanine + L-Aspartate  (cytosol)
   Genes: 1582__SBML_DOTXSBML_DOT__peg_._1238 or (1582__SBML_DOTXSBML_DOT__peg_._1029 or 1582__SBML_DOTXSBML_DOT__peg_._2450)

21. aminopeptidase (rxn12642_c), EC 3.4.13.18
   H2O + Ala-His <=> L-Alanine + L-Histidine  (cytosol)
   Genes: 1582__SBML_DOTXSBML_DOT__peg_._1238 or (1582__SBML_DOTXSBML_DOT__peg_._1029 or 1582__SBML_DOTXSBML_DOT__peg_._2450)

22. methionyl aminopeptidase (rxn12636_c)
   H2O + H+ + met-L-ala-L <=> L-Alanine + L-Methionine  (cytosol)
   Genes: 1582__SBML_DOTXSBML_DOT__peg_._1238 or (1582__SBML_DOTXSBML_DOT__peg_._1029 or 1582__SBML_DOTXSBML_DOT__peg_._2450)

23. aminopeptidase (rxn12635_c), EC 3.4.13.18
   H2O + Gly-Met <=> Glycine + L-Methionine  (cytosol)
   Genes: 1582__SBML_DOTXSBML_DOT__peg_._1238 or (1582__SBML_DOTXSBML_DOT__peg_._1029 or 1582__SBML_DOTXSBML_DOT__peg_._2450)

24. Gly-Leu aminopeptidase (rxn12845_c), EC 3.4.11.2
   H2O + Gly-Leu <=> Glycine + L-Leucine  (cytosol)
   Genes: 1582__SBML_DOTXSBML_DOT__peg_._1238 or (1582__SBML_DOTXSBML_DOT__peg_._1029 or 1582__SBML_DOTXSBML_DOT__peg_._2450)

25. Glycodeoxycholate amidohydrolase (rxn03094_c), EC 3.5.1.24
   H2O + Glycodeoxycholate <=> Glycine + Deoxycholate  (cytosol)
   Genes: 1582__SBML_DOTXSBML_DOT__peg_._1874 or 1582__SBML_DOTXSBML_DOT__peg_._355

26. methionyl aminopeptidase (rxn12645_c)
   H2O + gly-asn-L <=> Glycine + L-Asparagine  (cytosol)
   Genes: 1582__SBML_DOTXSBML_DOT__peg_._1238 or (1582__SBML_DOTXSBML_DOT__peg_._1029 or 1582__SBML_DOTXSBML_DOT__peg_._2450)

27. Taurodeoxycholate amidohydrolase (rxn03095_c), EC 3.5.1.24
   H2O + Taurodeoxycholate <=> Taurine + Deoxycholate  (cytosol)
   Genes: 1582__SBML_DOTXSBML_DOT__peg_._1874 or 1582__SBML_DOTXSBML_DOT__peg_._355

28. N(alpha)-Benzyloxycarbonyl-L-leucine urethanehydrolase (rxn01854_c), EC 3.5.1.64
   H2O + H+ + N(alpha)-Benzyloxycarbonyl-L-leucine <=> CO2 + L-Leucine + Phenylcarbinol  (cytosol)
   Genes: 1582__SBML_DOTXSBML_DOT__peg_._1727

29. L-Histidinol:NAD+ oxidoreductase (rxn00859_c), EC 1.1.1.23
   H2O + 2 NAD + L-Histidinol <=> 2 NADH + 3 H+ + L-Histidine  (cytosol)
   Genes: 1582__SBML_DOTXSBML_DOT__peg_._854

30. thiazole phosphate synthesis (rxn09310_c)
   ATP + L-Tyrosine + L-Cysteine + 1-deoxy-D-xylulose5-phosphate => H2O + CO2 + PPi + AMP + L-Alanine + 2 H+ + 4-Methyl-5--2-phosphoethyl-thiazole + 4-Hydroxy-benzylalcohol  (cytosol)
   Genes: 1582__SBML_DOTXSBML_DOT__peg_._714

31. O-Acylcarnitine acylhydrolase (rxn06062_c), EC 3.1.1.28
   H2O + O-Acylcarnitine <=> Carboxylic acid + H+ + Carnitine  (cytosol)
   Genes: 1582__SBML_DOTXSBML_DOT__peg_._2029

32. Acyl-CoA hydrolase (rxn05824_c), EC 3.1.2.18, 3.1.2.19, 3.1.2.20
   H2O + Acyl-CoA <=> CoA + Carboxylic acid + 2 H+  (cytosol)
   Genes: 1582__SBML_DOTXSBML_DOT__peg_._946

33. palmitoyl-lipoteichoic acid synthesis (n=24), linked, glucose substituted (rxn10298_c), EC 2.4.1.52
   24 UDP-glucose + Palmitoyllipoteichoic acid (n=24), linked, unsubstituted <=> 24 UDP + Palmitoyllipoteichoic acid (n=24), linked, glucose substituted  (cytosol)
   Genes: 1582__SBML_DOTXSBML_DOT__peg_._2044 or 1582__SBML_DOTXSBML_DOT__peg_._2045

34. FACOAL160(ISO) (rxn05250_c), EC 6.2.1.3
   ATP + CoA + fa6 => PPi + AMP + fa6coa  (cytosol)
   Genes: 1582__SBML_DOTXSBML_DOT__peg_._3018

35. 14-methyl-pentadecanoyl-ACP:[acyl-carrier-protein] transferase (rxn05456_c), EC 2.3.1.0
   CoA + 2 H+ + 14-methyl-pentadecanoyl-ACP <=> fa6coa + ACP  (cytosol)
   Genes: 1582__SBML_DOTXSBML_DOT__peg_._2222

36. [Acyl-carrier-protein] acetyltransferase (rxn05457_c)
   CoA + Myristoyl-ACP <=> Myristoyl-CoA + ACP  (cytosol)
   Genes: 1582__SBML_DOTXSBML_DOT__peg_._2222

37. stearyl-ACP:[acyl-carrier-protein] transferase (rxn05459_c), EC 2.3.1.3
   CoA + H+ + Octodecanoyl-ACP <=> strcoa + ACP  (cytosol)
   Genes: 1582__SBML_DOTXSBML_DOT__peg_._2222

38. 13-methyl-tetra-decanoyl-ACP:[acyl-carrier-protein] transferase (rxn05453_c), EC 2.3.1.0
   CoA + 2 H+ + 13-methyl-tetra-decanoyl-ACP <=> fa3coa + ACP  (cytosol)
   Genes: 1582__SBML_DOTXSBML_DOT__peg_._2222

39. 2-methylbutanoyl-CoA:[acyl-carrier-protein] transferase (rxn05358_c), EC 2.3.1.0
   2-Methylbutyryl-CoA + ACP <=> CoA + H+ + 2-methylbutyryl-ACP  (cytosol)
   Genes: 1582__SBML_DOTXSBML_DOT__peg_._2222

40. 4-methyl-3-oxo-hexanoyl-ACP:malonyl-[acyl-carrier-protein] C-acyltransferase (decarboxylating) (rxn05359_c), EC 2.3.1.0
   Malonyl-acyl-carrierprotein- + 2-methylbutyryl-ACP => CO2 + ACP + 4-methyl-3-oxo-hexanoyl-ACP  (cytosol)
   Genes: 1582__SBML_DOTXSBML_DOT__peg_._2220 and 1582__SBML_DOTXSBML_DOT__peg_._2225

41. 2-methylpropionyl-CoA:[acyl-carrier-protein] transferase (rxn05408_c), EC 2.3.1.0
   Isobutyryl-CoA + ACP <=> CoA + H+ + isobutyryl-ACP  (cytosol)
   Genes: 1582__SBML_DOTXSBML_DOT__peg_._2222

42. 2-methylpropionyl-ACP:malonyl-[acyl-carrier-protein] C-acyltransferase (decarboxylating) (rxn05409_c), EC 2.3.1.0
   Malonyl-acyl-carrierprotein- + isobutyryl-ACP => CO2 + ACP + 4-methyl-3-oxo-pentanoyl-ACP  (cytosol)
   Genes: 1582__SBML_DOTXSBML_DOT__peg_._2220 and 1582__SBML_DOTXSBML_DOT__peg_._2225

43. 14-methyl-hexa-decanoyl-ACP:[acyl-carrier-protein] transferase (rxn05452_c), EC 2.3.1.0
   CoA + 2 H+ + 14-methyl-hexa-decanoyl-ACP <=> fa12coa + ACP  (cytosol)
   Genes: 1582__SBML_DOTXSBML_DOT__peg_._2222

44. anteisoheptadecanoyl-1-acylglycerol-3-phosphate O-acyltransferase (rxn10215_c), EC 2.3.1.51
   fa12coa + 1-anteisoheptadecanoyl-sn-glycerol 3-phosphate => CoA + H+ + 1,2-dianteisoheptadecanoyl-sn-glycerol 3-phosphate  (cytosol)

45. anteisoheptadecanoyl-Diacylglycerol kinase (rxn10254_c), EC 2.7.1.107
   ATP + 1,2-Dianteisoheptadecanoyl-sn-glycerol <=> ADP + 1,2-dianteisoheptadecanoyl-sn-glycerol 3-phosphate  (cytosol)
   Genes: 1582__SBML_DOTXSBML_DOT__peg_._1761

46. anteisoheptadecanoyl-phosphatidate cytidylyltransferase (rxn10221_c), EC 2.7.7.41
   CTP + 1,2-dianteisoheptadecanoyl-sn-glycerol 3-phosphate <=> PPi + H+ + CDP-1,2-dianteisoheptadecanoylglycerol  (cytosol)
   Genes: 1582__SBML_DOTXSBML_DOT__peg_._2514

47. anteisoheptadecanoyl-CDPdiacylglycerol:sn-glycerol-3-phosphate 3-phosphatidyltransferase (rxn10260_c), EC 2.7.8.5
   Glycerol-3-phosphate + CDP-1,2-dianteisoheptadecanoylglycerol <=> CMP + Dianteisoheptadecanoylphosphatidylglycerophosphate  (cytosol)
   Genes: 1582__SBML_DOTXSBML_DOT__peg_._2016

48. anteisoheptadecanoyl-Phosphatidylglycerophosphate phosphohydrolase (rxn10266_c), EC 3.1.3.27
   H2O + Dianteisoheptadecanoylphosphatidylglycerophosphate => Phosphate + H+ + Dianteisoheptadecanoylphosphatidylglycerol  (cytosol)

49. anteisoheptadecanoyl-cardiolipin synthase (rxn10338_c)
   2 Dianteisoheptadecanoylphosphatidylglycerol => Glycerol + Anteisoheptadecanoylcardiolipin (B. subtilis)  (cytosol)

50. Glycerophosphodiester phosphodiesterase (Glycerophosphoglycerol) (rxn08669_c), EC 3.1.4.46
   H2O + Glycerophosphoglycerol <=> H+ + Glycerol-3-phosphate + Glycerol  (cytosol)
   Genes: 1582__SBML_DOTXSBML_DOT__peg_._1201 or 1582__SBML_DOTXSBML_DOT__peg_._1611 or 1582__SBML_DOTXSBML_DOT__peg_._2359

51. isopentadecanoyl-CDPdiacylglycerol:sn-glycerol-3-phosphate 3-phosphatidyltransferase (rxn10262_c), EC 2.7.8.5
   Glycerol-3-phosphate + CDP-1,2-diisopentadecanoylglycerol <=> CMP + Diisopentadecanoylphosphatidylglycerophosphate  (cytosol)
   Genes: 1582__SBML_DOTXSBML_DOT__peg_._2016

52. anteisopentadecanoyl-CDPdiacylglycerol:sn-glycerol-3-phosphate 3-phosphatidyltransferase (rxn10263_c), EC 2.7.8.5
   Glycerol-3-phosphate + CDP-1,2-dianteisopentadecanoylglycerol <=> CMP + Dianteisopentadecanoylphosphatidylglycerophosphate  (cytosol)
   Genes: 1582__SBML_DOTXSBML_DOT__peg_._2016

53. Phosphatidylglycerol synthase (n-C16:0) (rxn09111_c), EC 2.7.8.5
   Glycerol-3-phosphate + CDP-1,2-dihexadecanoylglycerol <=> CMP + Phosphatidylglycerophosphate dihexadecanoyl  (cytosol)
   Genes: 1582__SBML_DOTXSBML_DOT__peg_._2016

54. Phosphatidylglycerol synthase (n-C18:1) (rxn09114_c), EC 2.7.8.5
   Glycerol-3-phosphate + CDP-1,2-dioctadec-11-enoylglycerol <=> CMP + Phosphatidylglycerophosphate dioctadec-11-enoyl  (cytosol)
   Genes: 1582__SBML_DOTXSBML_DOT__peg_._2016

55. isohexadecanoyl-CDPdiacylglycerol:sn-glycerol-3-phosphate 3-phosphatidyltransferase (rxn10264_c), EC 2.7.8.5
   Glycerol-3-phosphate + CDP-1,2-diisohexadecanoylglycerol <=> CMP + Diisohexadecanoylphosphatidylglycerophosphate  (cytosol)
   Genes: 1582__SBML_DOTXSBML_DOT__peg_._2016

56. glycerol-3-phosphate dehydrogenase (menaquinone-8) (rxn08557_c), EC 1.1.99.5
   Glycerol-3-phosphate + Menaquinone 8 => Glycerone-phosphate + Menaquinol 8  (cytosol)
   Genes: 1582__SBML_DOTXSBML_DOT__peg_._1115

57. Phosphatidylglycerol synthase (n-C18:0) (rxn09113_c), EC 2.7.8.5
   Glycerol-3-phosphate + CDP-1,2-dioctadecanoylglycerol <=> CMP + Phosphatidylglycerophosphate dioctadecanoyl  (cytosol)
   Genes: 1582__SBML_DOTXSBML_DOT__peg_._2016

58. Phosphatidylglycerol synthase (n-C14:1) (rxn09110_c), EC 2.7.8.5
   Glycerol-3-phosphate + CDP-1,2-ditetradec-7-enoylglycerol <=> CMP + Phosphatidylglycerophosphate ditetradec-7-enoyl  (cytosol)
   Genes: 1582__SBML_DOTXSBML_DOT__peg_._2016

59. Phosphatidylglycerol synthase (n-C14:0) (rxn09109_c), EC 2.7.8.5
   Glycerol-3-phosphate + CDP-1,2-ditetradecanoylglycerol <=> CMP + Phosphatidylglycerophosphate ditetradecanoyl  (cytosol)
   Genes: 1582__SBML_DOTXSBML_DOT__peg_._2016

60. isoheptadecanoyl-CDPdiacylglycerol:sn-glycerol-3-phosphate 3-phosphatidyltransferase (rxn10259_c), EC 2.7.8.5
   Glycerol-3-phosphate + CDP-1,2-diisoheptadecanoylglycerol <=> CMP + Diisoheptadecanoylphosphatidylglycerophosphate  (cytosol)
   Genes: 1582__SBML_DOTXSBML_DOT__peg_._2016

61. isoheptadecanoyl-Phosphatidylglycerophosphate phosphohydrolase (rxn10265_c), EC 3.1.3.27
   H2O + Diisoheptadecanoylphosphatidylglycerophosphate => Phosphate + H+ + Diisoheptadecanoylphosphatidylglycerol  (cytosol)

62. isoheptadecanoyl-cardiolipin synthase (rxn10337_c)
   2 Diisoheptadecanoylphosphatidylglycerol => Glycerol + Isoheptadecanoylcardiolipin (B. subtilis)  (cytosol)

63. isotetradecanoyl-CDPdiacylglycerol:sn-glycerol-3-phosphate 3-phosphatidyltransferase (rxn10261_c), EC 2.7.8.5
   Glycerol-3-phosphate + CDP-1,2-diisotetradecanoylglycerol <=> CMP + Diisotetradecanoylphosphatidylglycerophosphate  (cytosol)
   Genes: 1582__SBML_DOTXSBML_DOT__peg_._2016

64. Phosphatidylglycerol synthase (n-C12:0) (rxn09108_c), EC 2.7.8.5
   Glycerol-3-phosphate + CDP-1,2-didodecanoylglycerol <=> CMP + Phosphatidylglycerophosphate didodecanoyl  (cytosol)
   Genes: 1582__SBML_DOTXSBML_DOT__peg_._2016

65. Phosphatidylglycerol synthase (n-C16:1) (rxn09112_c), EC 2.7.8.5
   Glycerol-3-phosphate + CDP-1,2-dihexadec-9-enoylglycerol <=> CMP + Phosphatidylglycerophosphate dihexadec-9-enoyl  (cytosol)
   Genes: 1582__SBML_DOTXSBML_DOT__peg_._2016

66. Lysophospholipase L2 (2-acylglycerophosphotidate, n-C18:0) (rxn08822_c), EC 3.1.1.5
   2 H+ + Glycerol-3-phosphate + ocdca => H2O + 2-octadecanoyl-sn-glycerol 3-phosphate  (cytosol)

67. Phospholipase A1 (phosphatidate, n-C18:0) (periplasm) (rxn09128_c), EC 3.1.1.32
   H+ + ocdca + 2-octadecanoyl-sn-glycerol 3-phosphate => H2O + 1,2-dioctadecanoyl-sn-glycerol 3-phosphate  (cytosol)

68. CDP-diacylglycerol synthetase (n-C18:0) (rxn08311_c), EC 2.7.7.41
   CTP + 1,2-dioctadecanoyl-sn-glycerol 3-phosphate <=> PPi + H+ + CDP-1,2-dioctadecanoylglycerol  (cytosol)
   Genes: 1582__SBML_DOTXSBML_DOT__peg_._2514

69. diacylglycerol kinase (n-C18:0) (rxn08299_c), EC 2.7.1.107
   ATP + 1,2-Diacyl-sn-glycerol dioctadecanoyl <=> ADP + 1,2-dioctadecanoyl-sn-glycerol 3-phosphate  (cytosol)
   Genes: 1582__SBML_DOTXSBML_DOT__peg_._1761

70. isoheptadecanoyl-glycerol-3-phosphate O-acyltransferase (rxn10205_c), EC 2.3.1.15
   Glycerol-3-phosphate + fa11coa => CoA + 1-isoheptadecanoyl-sn-glycerol 3-phosphate  (cytosol)

71. isoheptadecanoyl-1-acylglycerol-3-phosphate O-acyltransferase (rxn10214_c), EC 2.3.1.51
   fa11coa + 1-isoheptadecanoyl-sn-glycerol 3-phosphate => CoA + H+ + 1,2-diisoheptadecanoyl-sn-glycerol 3-phosphate  (cytosol)

72. isoheptadecanoyl-Diacylglycerol kinase (rxn10253_c), EC 2.7.1.107
   ATP + 1,2-Diisoheptadecanoyl-sn-glycerol <=> ADP + 1,2-diisoheptadecanoyl-sn-glycerol 3-phosphate  (cytosol)
   Genes: 1582__SBML_DOTXSBML_DOT__peg_._1761

73. isoheptadecanoyl-phosphatidate cytidylyltransferase (rxn10220_c), EC 2.7.7.41
   CTP + 1,2-diisoheptadecanoyl-sn-glycerol 3-phosphate <=> PPi + H+ + CDP-1,2-diisoheptadecanoylglycerol  (cytosol)
   Genes: 1582__SBML_DOTXSBML_DOT__peg_._2514

74. isoheptadecanoyl-CDPdiacylglycerol-serine O-phosphatidyltransferase (rxn10226_c), EC 2.7.8.8
   L-Serine + CDP-1,2-diisoheptadecanoylglycerol => CMP + 2 H+ + Diisoheptadecanoylphosphatidylserine  (cytosol)

75. isoheptadecanoyl-phosphatidylserine decarboxylase (rxn10232_c), EC 4.1.1.65
   2 H+ + Diisoheptadecanoylphosphatidylserine => CO2 + Diisoheptadecanoylphosphatidylethanolamine  (cytosol)

76. anteisoheptadecanoyl-glycerol-3-phosphate O-acyltransferase (rxn10206_c), EC 2.3.1.15
   Glycerol-3-phosphate + fa12coa => CoA + 1-anteisoheptadecanoyl-sn-glycerol 3-phosphate  (cytosol)

77. anteisoheptadecanoyl-CDPdiacylglycerol-serine O-phosphatidyltransferase (rxn10227_c), EC 2.7.8.8
   L-Serine + CDP-1,2-dianteisoheptadecanoylglycerol => CMP + 2 H+ + Dianteisoheptadecanoylphosphatidylserine  (cytosol)

78. anteisoheptadecanoyl-phosphatidylserine decarboxylase (rxn10233_c), EC 4.1.1.65
   2 H+ + Dianteisoheptadecanoylphosphatidylserine => CO2 + Dianteisoheptadecanoylphosphatidylethanolamine  (cytosol)

79. 12-methyl-tetra-decanoyl-ACP:[acyl-carrier-protein] transferase (rxn05451_c), EC 2.3.1.0
   CoA + 2 H+ + 12-methyl-tetra-decanoyl-ACP <=> fa4coa + ACP  (cytosol)
   Genes: 1582__SBML_DOTXSBML_DOT__peg_._2222

80. 12-methyl-tridecanoyl-ACP:[acyl-carrier-protein] transferase (rxn05455_c), EC 2.3.1.0
   CoA + 2 H+ + 12-methyl-tridecanoyl-ACP <=> fa1coa + ACP  (cytosol)
   Genes: 1582__SBML_DOTXSBML_DOT__peg_._2222

81. 15-methyl-hexa-decanoyl-ACP:[acyl-carrier-protein] transferase (rxn05454_c), EC 2.3.1.0
   CoA + 2 H+ + 15-methyl-hexa-decanoyl-ACP <=> fa11coa + ACP  (cytosol)
   Genes: 1582__SBML_DOTXSBML_DOT__peg_._2222

82. 3-methylbutanoyl-CoA:[acyl-carrier-protein] transferase (rxn05383_c), EC 2.3.1.0
   Isovaleryl-CoA + ACP <=> CoA + H+ + isovaleryl-ACP  (cytosol)
   Genes: 1582__SBML_DOTXSBML_DOT__peg_._2222

83. 3-methylbutanoyl-ACP:malonyl-[acyl-carrier-protein] C-acyltransferase (decarboxylating) (rxn05384_c), EC 2.3.1.0
   Malonyl-acyl-carrierprotein- + isovaleryl-ACP => CO2 + ACP + 5-methyl-3-oxo-hexanoyl-ACP  (cytosol)
   Genes: 1582__SBML_DOTXSBML_DOT__peg_._2220 and 1582__SBML_DOTXSBML_DOT__peg_._2225

84. 5-methyl-3-oxo-hexanoyl-ACP:NADP+ oxidoreductase (rxn05385_c), EC 1.1.1.0
   NADPH + H+ + 5-methyl-3-oxo-hexanoyl-ACP => NADP + 5-methyl-3-hydroxy-hexanoyl-ACP  (cytosol)

85. 5-methyl-3-hydroxy-hexanoyl-ACP hydro-lyase (rxn05386_c), EC 4.2.1.0
   5-methyl-3-hydroxy-hexanoyl-ACP => H2O + 5-methyl-trans-hex-2-enoyl-ACP  (cytosol)

86. 5-methyl-trans-hex-2-enoyl-ACP:NAD+ oxidoreductase (A-specific) (rxn05439_c), EC 1.3.1.0
   NADH + H+ + 5-methyl-trans-hex-2-enoyl-ACP => NAD + 5-methyl-hexanoyl-ACP  (cytosol)

87. 5-methyl-hexanoyl-ACP:malonyl-[acyl-carrier-protein] C-acyltransferase (decarboxylating) (rxn05388_c), EC 2.3.1.0
   Malonyl-acyl-carrierprotein- + 5-methyl-hexanoyl-ACP => CO2 + ACP + 7-methyl-3-oxo-octanoyl-ACP  (cytosol)
   Genes: 1582__SBML_DOTXSBML_DOT__peg_._2220 and 1582__SBML_DOTXSBML_DOT__peg_._2225

88. 7-methyl-3-oxo-octanoyl-ACP:NADP+ oxidoreductase (rxn05389_c), EC 1.1.1.0
   NADPH + H+ + 7-methyl-3-oxo-octanoyl-ACP => NADP + 7-methyl-3-hydroxy-octanoyl-ACP  (cytosol)

89. 7-methyl-3-hydroxy-octanoyl-ACP hydro-lyase (rxn05390_c), EC 4.2.1.0
   7-methyl-3-hydroxy-octanoyl-ACP => H2O + 7-methyl-trans-oct-2-enoyl-ACP  (cytosol)

90. 7-methyl-trans-oct-2-enoyl-ACP:NAD+ oxidoreductase (A-specific) (rxn05440_c), EC 1.3.1.0
   NADH + H+ + 7-methyl-trans-oct-2-enoyl-ACP => NAD + 7-methyl-octanoyl-ACP  (cytosol)

91. 7-methyl-octanoyl-ACP:malonyl-[acyl-carrier-protein] C-acyltransferase (decarboxylating) (rxn05392_c), EC 2.3.1.0
   Malonyl-acyl-carrierprotein- + 7-methyl-octanoyl-ACP => CO2 + ACP + 9-methyl-3-oxo-decanoyl-ACP  (cytosol)
   Genes: 1582__SBML_DOTXSBML_DOT__peg_._2220 and 1582__SBML_DOTXSBML_DOT__peg_._2225

92. 9-methyl-3-oxo-decanoyl-ACP:NADP+ oxidoreductase (rxn05393_c), EC 1.1.1.0
   NADPH + H+ + 9-methyl-3-oxo-decanoyl-ACP => NADP + 9-methyl-3-hydroxy-decanoyl-ACP  (cytosol)

93. 9-methyl-3-hydroxy-decanoyl-ACP hydro-lyase (rxn05394_c), EC 4.2.1.0
   9-methyl-3-hydroxy-decanoyl-ACP => H2O + 9-methyl-trans-dec-2-enoyl-ACP  (cytosol)

94. 9-methyl-trans-dec-2-enoyl-ACP:NAD+ oxidoreductase (A-specific) (rxn05441_c), EC 1.3.1.0
   NADH + H+ + 9-methyl-trans-dec-2-enoyl-ACP => NAD + 9-methyl-decanoyl-ACP  (cytosol)

95. 9-methyl-decanoyl-ACP:malonyl-[acyl-carrier-protein] C-acyltransferase (decarboxylating) (rxn05396_c), EC 2.3.1.0
   Malonyl-acyl-carrierprotein- + 9-methyl-decanoyl-ACP => CO2 + ACP + 11-methyl-3-oxo-dodecanoyl-ACP  (cytosol)
   Genes: 1582__SBML_DOTXSBML_DOT__peg_._2220 and 1582__SBML_DOTXSBML_DOT__peg_._2225

96. 11-methyl-3-oxo-dodecanoyl-ACP:NADP+ oxidoreductase (rxn05397_c), EC 1.1.1.0
   NADPH + H+ + 11-methyl-3-oxo-dodecanoyl-ACP => NADP + 11-methyl-3-hydroxy-dodecanoyl-ACP  (cytosol)

97. 11-methyl-3-hydroxy-dodecanoyl-ACP hydro-lyase (rxn05398_c), EC 4.2.1.0
   11-methyl-3-hydroxy-dodecanoyl-ACP => H2O + 11-methyl-trans-dodec-2-enoyl-ACP  (cytosol)

98. 11-methyl-trans-dodec-2-enoyl-ACP:NAD+ oxidoreductase (A-specific) (rxn05442_c), EC 1.3.1.0
   NADH + H+ + 11-methyl-trans-dodec-2-enoyl-ACP => NAD + 11-methyl-dodecanoyl-ACP  (cytosol)

99. 11-methyl-dodecanoyl-ACP:malonyl-[acyl-carrier-protein] C-acyltransferase (decarboxylating) (rxn05400_c), EC 2.3.1.0
   Malonyl-acyl-carrierprotein- + 11-methyl-dodecanoyl-ACP => CO2 + ACP + 13-methyl-3-oxo-tetra-decanoyl-ACP  (cytosol)
   Genes: 1582__SBML_DOTXSBML_DOT__peg_._2220 and 1582__SBML_DOTXSBML_DOT__peg_._2225

100. 13-methyl-3-oxo-tetra-decanoyl-ACP:NADP+ oxidoreductase (rxn05401_c), EC 1.1.1.0
   NADPH + H+ + 13-methyl-3-oxo-tetra-decanoyl-ACP => NADP + 13-methyl-3-hydroxy-tetra-decanoyl-ACP  (cytosol)

101. 13-methyl-3-hydroxy-tetra-decanoyl-ACP hydro-lyase (rxn05402_c), EC 4.2.1.0
   13-methyl-3-hydroxy-tetra-decanoyl-ACP => H2O + 13-methyl-trans-tetra-dec-2-enoyl-ACP  (cytosol)

102. 13-methyl-trans-tetra-dec-2-enoyl-ACP:NAD+ oxidoreductase (A-specific) (rxn05443_c), EC 1.3.1.0
   NADH + H+ + 13-methyl-trans-tetra-dec-2-enoyl-ACP => NAD + 13-methyl-tetra-decanoyl-ACP  (cytosol)

103. 13-methyl-tetra-decanoyl-ACP:malonyl-[acyl-carrier-protein] C-acyltransferase (decarboxylating) (rxn05404_c), EC 2.3.1.0
   Malonyl-acyl-carrierprotein- + 13-methyl-tetra-decanoyl-ACP => CO2 + ACP + 15-methyl-3-oxo-hexa-decanoyl-ACP  (cytosol)
   Genes: 1582__SBML_DOTXSBML_DOT__peg_._2220 and 1582__SBML_DOTXSBML_DOT__peg_._2225

104. 15-methyl-3-oxo-hexa-decanoyl-ACP:NADP+ oxidoreductase (rxn05405_c), EC 1.1.1.0
   NADPH + H+ + 15-methyl-3-oxo-hexa-decanoyl-ACP => NADP + 15-methyl-3-hydroxy-hexa-decanoyl-ACP  (cytosol)

105. 15-methyl-3-hydroxy-hexa-decanoyl-ACP hydro-lyase (rxn05406_c), EC 4.2.1.0
   15-methyl-3-hydroxy-hexa-decanoyl-ACP => H2O + 15-methyl-trans-hexa-dec-2-enoyl-ACP  (cytosol)

106. 15-methyl-trans-hexa-dec-2-enoyl-ACP:NAD+ oxidoreductase (A-specific) (rxn05444_c), EC 1.3.1.0
   NADH + H+ + 15-methyl-trans-hexa-dec-2-enoyl-ACP => NAD + 15-methyl-hexa-decanoyl-ACP  (cytosol)

107. 4-methyl-3-oxo-hexanoyl-ACP:NADP+ oxidoreductase (rxn05360_c), EC 1.1.1.0
   NADPH + H+ + 4-methyl-3-oxo-hexanoyl-ACP => NADP + 4-methyl-3-hydroxy-hexanoyl-ACP  (cytosol)

108. 4-methyl-3-hydroxy-hexanoyl-ACP hydro-lyase (rxn05361_c), EC 4.2.1.0
   4-methyl-3-hydroxy-hexanoyl-ACP => H2O + 4-methyl-trans-hex-2-enoyl-ACP  (cytosol)

109. 4-methyl-trans-hex-2-enoyl-ACP:NAD+ oxidoreductase (A-specific) (rxn05433_c), EC 1.3.1.0
   NADH + H+ + 4-methyl-trans-hex-2-enoyl-ACP => NAD + 4-methyl-hexanoyl-ACP  (cytosol)

110. 4-methyl-hexanoyl-ACP:malonyl-[acyl-carrier-protein] C-acyltransferase (decarboxylating) (rxn05363_c), EC 2.3.1.0
   Malonyl-acyl-carrierprotein- + 4-methyl-hexanoyl-ACP => CO2 + ACP + 6-methyl-3-oxo-octanoyl-ACP  (cytosol)
   Genes: 1582__SBML_DOTXSBML_DOT__peg_._2220 and 1582__SBML_DOTXSBML_DOT__peg_._2225

111. 6-methyl-3-oxo-octanoyl-ACP:NADP+ oxidoreductase (rxn05364_c), EC 1.1.1.0
   NADPH + H+ + 6-methyl-3-oxo-octanoyl-ACP => NADP + 6-methyl-3-hydroxy-octanoyl-ACP  (cytosol)

112. 6-methyl-3-hydroxy-octanoyl-ACP hydro-lyase (rxn05365_c), EC 4.2.1.0
   6-methyl-3-hydroxy-octanoyl-ACP => H2O + 6-methyl-trans-oct-2-enoyl-ACP  (cytosol)

113. 6-methyl-trans-oct-2-enoyl-ACP:NAD+ oxidoreductase (A-specific) (rxn05434_c), EC 1.3.1.0
   NADH + H+ + 6-methyl-trans-oct-2-enoyl-ACP => NAD + 6-methyl-octanoyl-ACP  (cytosol)

114. 6-methyl-octanoyl-ACP:malonyl-[acyl-carrier-protein] C-acyltransferase (decarboxylating) (rxn05367_c), EC 2.3.1.0
   Malonyl-acyl-carrierprotein- + 6-methyl-octanoyl-ACP => CO2 + ACP + 8-methyl-3-oxo-decanoyl-ACP  (cytosol)
   Genes: 1582__SBML_DOTXSBML_DOT__peg_._2220 and 1582__SBML_DOTXSBML_DOT__peg_._2225

115. 8-methyl-3-oxo-decanoyl-ACP:NADP+ oxidoreductase (rxn05368_c), EC 1.1.1.0
   NADPH + H+ + 8-methyl-3-oxo-decanoyl-ACP => NADP + 8-methyl-3-hydroxy-decanoyl-ACP  (cytosol)

116. 8-methyl-3-hydroxy-decanoyl-ACP hydro-lyase (rxn05369_c), EC 4.2.1.0
   8-methyl-3-hydroxy-decanoyl-ACP => H2O + 8-methyl-trans-dec-2-enoyl-ACP  (cytosol)

117. 8-methyl-trans-dec-2-enoyl-ACP:NAD+ oxidoreductase (A-specific) (rxn05435_c), EC 1.3.1.0
   NADH + H+ + 8-methyl-trans-dec-2-enoyl-ACP => NAD + 8-methyl-decanoyl-ACP  (cytosol)

118. 8-methyl-decanoyl-ACP:malonyl-[acyl-carrier-protein] C-acyltransferase (decarboxylating) (rxn05371_c), EC 2.3.1.0
   Malonyl-acyl-carrierprotein- + 8-methyl-decanoyl-ACP => CO2 + ACP + 10-methyl-3-oxo-dodecanoyl-ACP  (cytosol)
   Genes: 1582__SBML_DOTXSBML_DOT__peg_._2220 and 1582__SBML_DOTXSBML_DOT__peg_._2225

119. 10-methyl-3-oxo-dodecanoyl-ACP:NADP+ oxidoreductase (rxn05372_c), EC 1.1.1.0
   NADPH + H+ + 10-methyl-3-oxo-dodecanoyl-ACP => NADP + 10-methyl-3-hydroxy-dodecanoyl-ACP  (cytosol)

120. 10-methyl-3-hydroxy-dodecanoyl-ACP hydro-lyase (rxn05373_c), EC 4.2.1.0
   10-methyl-3-hydroxy-dodecanoyl-ACP => H2O + 10-methyl-trans-dodec-2-enoyl-ACP  (cytosol)

121. 10-methyl-trans-dodec-2-enoyl-ACP:NAD+ oxidoreductase (A-specific) (rxn05436_c), EC 1.3.1.0
   NADH + H+ + 10-methyl-trans-dodec-2-enoyl-ACP => NAD + 10-methyl-dodecanoyl-ACP  (cytosol)

122. 10-methyl-dodecanoyl-ACP:malonyl-[acyl-carrier-protein] C-acyltransferase (decarboxylating) (rxn05375_c), EC 2.3.1.0
   Malonyl-acyl-carrierprotein- + 10-methyl-dodecanoyl-ACP => CO2 + ACP + 12-methyl-3-oxo-tetra-decanoyl-ACP  (cytosol)
   Genes: 1582__SBML_DOTXSBML_DOT__peg_._2220 and 1582__SBML_DOTXSBML_DOT__peg_._2225

123. 12-methyl-3-oxo-tetra-decanoyl-ACP:NADP+ oxidoreductase (rxn05376_c), EC 1.1.1.0
   NADPH + H+ + 12-methyl-3-oxo-tetra-decanoyl-ACP => NADP + 12-methyl-3-hydroxy-tetra-decanoyl-ACP  (cytosol)

124. 12-methyl-3-hydroxy-tetra-decanoyl-ACP hydro-lyase (rxn05377_c), EC 4.2.1.0
   12-methyl-3-hydroxy-tetra-decanoyl-ACP => H2O + 12-methyl-trans-tetra-dec-2-enoyl-ACP  (cytosol)

125. 12-methyl-trans-tetra-dec-2-enoyl-ACP:NAD+ oxidoreductase (A-specific) (rxn05437_c), EC 1.3.1.0
   NADH + H+ + 12-methyl-trans-tetra-dec-2-enoyl-ACP => NAD + 12-methyl-tetra-decanoyl-ACP  (cytosol)

126. 12-methyl-tetra-decanoyl-ACP:malonyl-[acyl-carrier-protein] C-acyltransferase (decarboxylating) (rxn05379_c), EC 2.3.1.0
   Malonyl-acyl-carrierprotein- + 12-methyl-tetra-decanoyl-ACP => CO2 + ACP + 14-methyl-3-oxo-hexa-decanoyl-ACP  (cytosol)
   Genes: 1582__SBML_DOTXSBML_DOT__peg_._2220 and 1582__SBML_DOTXSBML_DOT__peg_._2225

127. 14-methyl-3-oxo-hexa-decanoyl-ACP:NADP+ oxidoreductase (rxn05380_c), EC 1.1.1.0
   NADPH + H+ + 14-methyl-3-oxo-hexa-decanoyl-ACP => NADP + 14-methyl-3-hydroxy-hexa-decanoyl-ACP  (cytosol)

128. 14-methyl-3-hydroxy-hexa-decanoyl-ACP hydro-lyase (rxn05381_c), EC 4.2.1.0
   14-methyl-3-hydroxy-hexa-decanoyl-ACP => H2O + 14-methyl-trans-hexa-dec-2-enoyl-ACP  (cytosol)

129. 14-methyl-trans-hexa-dec-2-enoyl-ACP:NAD+ oxidoreductase (A-specific) (rxn05438_c), EC 1.3.1.0
   NADH + H+ + 14-methyl-trans-hexa-dec-2-enoyl-ACP => NAD + 14-methyl-hexa-decanoyl-ACP  (cytosol)

130. DNA replication (rxn13783_c)
   => DNA replication  (cytosol)
   Genes: (1582__SBML_DOTXSBML_DOT__peg_._171 or 1582__SBML_DOTXSBML_DOT__peg_._173 or 1582__SBML_DOTXSBML_DOT__peg_._1836) and (1582__SBML_DOTXSBML_DOT__peg_._1722 or 1582__SBML_DOTXSBML_DOT__peg_._2077 or 1582__SBML_DOTXSBML_DOT__peg_._2389 or 1582__SBML_DOTXSBML_DOT__peg_._2919 or 1582__SBML_DOTXSBML_DOT__peg_._2926) and 1582__SBML_DOTXSBML_DOT__peg_._1272 and 1582__SBML_DOTXSBML_DOT__peg_._162 and 1582__SBML_DOTXSBML_DOT__peg_._163 and 1582__SBML_DOTXSBML_DOT__peg_._168 and 1582__SBML_DOTXSBML_DOT__peg_._169 and 1582__SBML_DOTXSBML_DOT__peg_._2169 and 1582__SBML_DOTXSBML_DOT__peg_._2177 and 1582__SBML_DOTXSBML_DOT__peg_._2468 and 1582__SBML_DOTXSBML_DOT__peg_._2488 and 1582__SBML_DOTXSBML_DOT__peg_._747 and 1582__SBML_DOTXSBML_DOT__peg_._778 and 1582__SBML_DOTXSBML_DOT__peg_._785 and 1582__SBML_DOTXSBML_DOT__peg_._786 and 1582__SBML_DOTXSBML_DOT__peg_._796 and 1582__SBML_DOTXSBML_DOT__peg_._819 and 1582__SBML_DOTXSBML_DOT__peg_._827 and 1582__SBML_DOTXSBML_DOT__peg_._828

131. ATP:guanidinoethyyl-methyl-phosphate phosphotransferase (rxn03046_c), EC 2.7.3.7
   ATP + Guanidinoethyl methyl phosphate <=> ADP + H+ + N'-Phosphoguanidinoethyl methyl phosphate  (cytosol)
   Genes: 1582__SBML_DOTXSBML_DOT__peg_._1446

132. ATP:D-ribose-5-phosphate 1-phosphotransferase (rxn00771_c), EC 2.7.1.18
   ATP + H+ + ribose-5-phosphate <=> ADP + Ribose 1,5-bisphosphate  (cytosol)
   Genes: 1582__SBML_DOTXSBML_DOT__peg_._573

133. isopentadecanoyl-lipoteichoic acid synthesis (n=24), linked, glucose substituted (rxn10304_c), EC 2.4.1.52
   24 UDP-glucose + Isopentadecanoyllipoteichoic acid (n=24), linked, unsubstituted <=> 24 UDP + Isopentadecanoyllipoteichoic acid (n=24), linked, glucose substituted  (cytosol)
   Genes: 1582__SBML_DOTXSBML_DOT__peg_._2044 or 1582__SBML_DOTXSBML_DOT__peg_._2045

134. rxn03463 (rxn03463_c), EC 2.4.99.8
   CMP-N-acetylneuraminate + GT1a <=> CMP + H+ + GQ1  (cytosol)
   Genes: 1582__SBML_DOTXSBML_DOT__peg_._2458

135. Acylneuraminyl hydrolase (rxn03465_c), EC 3.2.1.18
   Neu5Ac + GT1b <=> H2O + GQ1  (cytosol)
   Genes: 1582__SBML_DOTXSBML_DOT__peg_._2719 or 1582__SBML_DOTXSBML_DOT__peg_._302

136. Lactose galactohydrolase (rxn00816_c), EC 3.2.1.108, 3.2.1.23
   H2O + LACT <=> D-Glucose + Galactose  (cytosol)
   Genes: 1582__SBML_DOTXSBML_DOT__peg_._1036 or 1582__SBML_DOTXSBML_DOT__peg_._1036

137. Maltodextrin glucosidase (maltopentaose) (rxn08934_c)
   H2O + Maltopentaose <=> D-Glucose + Maltotetraose  (cytosol)
   Genes: 1582__SBML_DOTXSBML_DOT__peg_._1375 or 1582__SBML_DOTXSBML_DOT__peg_._964

138. D-Glucose-1-phosphate:D-glucose-1-phosphate 6-phosphotransferase (rxn00013_c), EC 2.7.1.41
   2 H+ + 2 Glucose-1-phosphate <=> D-Glucose + D-glucose-1,6-biphosphate  (cytosol)
   Genes: 1582__SBML_DOTXSBML_DOT__peg_._1355 or 1582__SBML_DOTXSBML_DOT__peg_._1356

139. Maltodextrin glucosidase (maltohexaose) (rxn08935_c)
   H2O + Maltohexaose <=> D-Glucose + Maltopentaose  (cytosol)
   Genes: 1582__SBML_DOTXSBML_DOT__peg_._1375 or 1582__SBML_DOTXSBML_DOT__peg_._964

140. Maltodextrin glucosidase (maltotetraose) (rxn08933_c)
   H2O + Maltotetraose <=> D-Glucose + Amylotriose  (cytosol)
   Genes: 1582__SBML_DOTXSBML_DOT__peg_._1375 or 1582__SBML_DOTXSBML_DOT__peg_._964

141. D-glucose aldose-ketose-isomerase (rxn00223_c), EC 5.3.1.5
   D-Glucose <=> D-Fructose  (cytosol)
   Genes: 1582__SBML_DOTXSBML_DOT__peg_._1862 or 1582__SBML_DOTXSBML_DOT__peg_._896

142. Maltodextrin glucosidase (maltoheptaose) (rxn08936_c)
   H2O + Maltoheptaose <=> D-Glucose + Maltohexaose  (cytosol)
   Genes: 1582__SBML_DOTXSBML_DOT__peg_._1375 or 1582__SBML_DOTXSBML_DOT__peg_._964

143. beta-glucosidase (methyl-alpha-D-glucoside) (rxn09978_c), EC 3.2.1.21
   H2O + alpha-Methyl-D-glucoside <=> D-Glucose + Methanol  (cytosol)
   Genes: 1582__SBML_DOTXSBML_DOT__peg_._2719 or 1582__SBML_DOTXSBML_DOT__peg_._302

144. beta-glucosidase (rxn09979_c), EC 3.2.1.21
   H2O + beta-Methylglucoside <=> D-Glucose + Methanol  (cytosol)
   Genes: 1582__SBML_DOTXSBML_DOT__peg_._2719 or 1582__SBML_DOTXSBML_DOT__peg_._302

145. Gal-beta1->3GalNAc-beta1->4Gal-beta1->4Glc-beta1->1'Cer galactohydrolase (rxn03462_c), EC 3.2.1.23
   H2O + GA1 <=> Galactose + GA2  (cytosol)
   Genes: 1582__SBML_DOTXSBML_DOT__peg_._1036

146. rxn06752 (rxn06752_c), EC 3.2.1.18
   H2O + GM2 <=> Neu5Ac + GA2  (cytosol)
   Genes: 1582__SBML_DOTXSBML_DOT__peg_._2719 or 1582__SBML_DOTXSBML_DOT__peg_._302

147. rxn06394 (rxn06394_c), EC 3.2.1.18
   Neu5Ac + LacCer <=> H2O + GM3  (cytosol)
   Genes: 1582__SBML_DOTXSBML_DOT__peg_._2719 or 1582__SBML_DOTXSBML_DOT__peg_._302

148. rxn03467 (rxn03467_c), EC 3.2.1.18
   H2O + GT1b <=> Neu5Ac + GD1b  (cytosol)
   Genes: 1582__SBML_DOTXSBML_DOT__peg_._2719 or 1582__SBML_DOTXSBML_DOT__peg_._302

149. rxn06760 (rxn06760_c), EC 3.2.1.18
   Neu5Ac + GM1 <=> H2O + GD1a  (cytosol)
   Genes: 1582__SBML_DOTXSBML_DOT__peg_._2719 or 1582__SBML_DOTXSBML_DOT__peg_._302

150. rxn03185 (rxn03185_c), EC 2.4.99.8
   CMP-N-acetylneuraminate + GD1a <=> CMP + H+ + GT1b  (cytosol)
   Genes: 1582__SBML_DOTXSBML_DOT__peg_._2458

151. rxn06759 (rxn06759_c), EC 2.4.99.8
   CMP-N-acetylneuraminate + GM1 <=> CMP + H+ + GD1b  (cytosol)
   Genes: 1582__SBML_DOTXSBML_DOT__peg_._2458

152. ATP:nucleoside-phosphate phosphotransferase (rxn05814_c), EC 2.7.4.4
   ATP + Nucleoside phosphate <=> ADP + NDP  (cytosol)
   Genes: 1582__SBML_DOTXSBML_DOT__peg_._2465